C_beijerinckii_13821 (DriesClose/Validation-PaRMMoSaHN): unsaturated, even numbered fatty acid beta-oxidation
Organism: an organism or community that the file does not name
22 reactions and 1 gene.

- 3-Hydroxypropanoyl-CoA <=> H2O + Acrylyl-CoA in the cytosol. 3-Hydroxypropionyl-CoA hydro-lyase (EC 4.2.1.116), encoded by EGBHEG_23555. KEGG R03045; MetaNetX MNXR100691.
- 3-Hydroxyisovaleryl-CoA <=> H2O + H+ + Dimethylacryloyl-CoA in the cytosol. 3-Hydroxyisopentyl-CoA hydro-lyase (EC 4.2.1.17), encoded by EGBHEG_23555. KEGG R04137; MetaNetX MNXR97882.
- (S)-3-Hydroxydodecanoyl-CoA <=> H2O + (2E)-Dodecenoyl-CoA in the cytosol. (S)-3-Hydroxydodecanoyl-CoA hydro-lyase (EC 4.2.1.74), encoded by EGBHEG_23555. KEGG R04170; MetaNetX MNXR97890.
- 2-methyl-3-hydroxy-butyryl-CoA <=> H2O + Tiglyl-CoA in the cytosol. (2S,3S)-3-Hydroxy-2-methylbutanoyl-CoA hydro-liase (EC 4.2.1.17), encoded by EGBHEG_23555. KEGG R04204; MetaNetX MNXR97894.
- H2O + H+ + Tiglyl-CoA <=> 3-Hydroxy-2-methyl-butyryl-CoA in the cytosol. Enoyl-CoA-hydratase-1 (EC 4.2.1.17), encoded by EGBHEG_23555.
- H2O + Methacrylyl-CoA <=> (S)-3-Hydroxyisobutyryl-CoA in the cytosol. (S)-3-Hydroxyisobutyryl-CoA hydro-lyase (EC 4.2.1.17), encoded by EGBHEG_23555. MetaNetX MNXR97885.
- (S)-3-Hydroxyhexadecanoyl-CoA <=> H2O + (2E)-Hexadecenoyl-CoA in the cytosol. (S)-3-Hydroxyhexadecanoyl-CoA hydro-lyase (EC 4.2.1.74), encoded by EGBHEG_23555. KEGG R04738; MetaNetX MNXR97892.
- (S)-3-Hydroxytetradecanoyl-CoA <=> H2O + (2E)-Tetradecenoyl-CoA in the cytosol. (S)-3-Hydroxytetradecanoyl-CoA hydro-lyase (EC 4.2.1.74), encoded by EGBHEG_23555. KEGG R04740; MetaNetX MNXR97891.
- (S)-Hydroxydecanoyl-CoA <=> H2O + (2E)-Decenoyl-CoA in the cytosol. (S)-Hydroxydecanoyl-CoA hydro-lyase (EC 4.2.1.74), encoded by EGBHEG_23555. KEGG R04744; MetaNetX MNXR97889.
- (S)-Hydroxyoctanoyl-CoA <=> H2O + (2E)-Octenoyl-CoA in the cytosol. (S)-Hydroxyoctanoyl-CoA hydro-lyase (EC 4.2.1.74), encoded by EGBHEG_23555. KEGG R04746; MetaNetX MNXR97888.
- (S)-Hydroxyhexanoyl-CoA <=> H2O + (2E)-Hexenoyl-CoA in the cytosol. (S)-Hydroxyhexanoyl-CoA hydro-lyase (EC 4.2.1.74), encoded by EGBHEG_23555. KEGG R04749; MetaNetX MNXR97886.
- H2O + cis-2-Methyl-5-isopropylhexa-2,5-dienoyl-CoA <=> 3-Hydroxy-2,6-dimethyl-5-methylene-heptanoyl-CoA in the cytosol. cis-2-Methyl-5-isopropylhexa-2,5-dienoyl-CoA hydro-lyase (EC 4.2.1.17), encoded by EGBHEG_23555. KEGG R06411; MetaNetX MNXR110228.
- H2O + trans-2-Methyl-5-isopropylhexa-2,5-dienoyl-CoA <=> 3-Hydroxy-2,6-dimethyl-5-methylene-heptanoyl-CoA in the cytosol. trans-2-Methyl-5-isopropylhexa-2,5-dienoyl-CoA hydro-lyase (EC 4.2.1.17), encoded by EGBHEG_23555. KEGG R06412; MetaNetX MNXR110229.
- H2O + 5-Carboxy-2-pentenoyl-CoA <=> H+ + (3S)-3-Hydroxyadipyl-CoA in the cytosol. (3S)-3-hydroxyacyl-CoA hydro-lyase (EC 4.2.1.17), encoded by EGBHEG_23555. MetaNetX MNXR110666.
- (S)-3-Hydroxyacyl-CoA <=> H2O + trans-2-Enoyl-CoA in the cytosol. (3S)-3-Hydroxyacyl-CoA hydro-lyase (EC 4.2.1.74), encoded by EGBHEG_23555. KEGG R02685; MetaNetX MNXR107667.
- (R)-3-Hydroxyacyl-CoA <=> H2O + cis-2,3-Dehydroacyl-CoA in the cytosol. (3R)-3-Hydroxyacyl-CoA hydro-lyase (EC 4.2.1.17), encoded by EGBHEG_23555. KEGG R03224; MetaNetX MNXR108030.
- 3-Hydroxy-OPC8-CoA <=> H2O + trans-2-Enoyl-OPC8-CoA in the cytosol. rxn07679 (EC 4.2.1.74), encoded by EGBHEG_23555. KEGG R07889; MetaNetX MNXR111472.
- 3-Hydroxy-OPC6-CoA <=> H2O + trans-2-Enoyl-OPC6-CoA in the cytosol. rxn07683 (EC 4.2.1.74), encoded by EGBHEG_23555. KEGG R07893; MetaNetX MNXR111476.
- 3-Hydroxy-OPC4-CoA <=> H2O + trans-2-Enoyl-OPC4-CoA in the cytosol. rxn07687 (EC 4.2.1.74), encoded by EGBHEG_23555. KEGG R07897; MetaNetX MNXR111480.
- H2O + (2E)-5-Methylhexa-2,4-dienoyl-CoA <=> 3-Hydroxy-5-methylhex-4-enoyl-CoA in the cytosol. 3-hydroxy-5-methylhex-4-enoyl-CoA hydro-lyase (EC 4.2.1.17), encoded by EGBHEG_23555. KEGG R08093; MetaNetX MNXR111672.
- (S)-3-Hydroxyoctadecanoyl-CoA <=> H2O + (2E)-Octadecenoyl-CoA in the cytosol. 3-hydroxyacyl-CoA dehydratase (3-hydroxyoctadecanoyl-CoA) (EC 4.2.1.17), encoded by EGBHEG_23555.
- H2O + H+ + Methacrylyl-CoA <=> 3-Hydroxyisobutyryl-CoA in the cytosol. Enoyl-CoA hydratase (EC 4.2.1.17), encoded by EGBHEG_23555.